One subsystem of agita_genomic (mishakula-group/Dechloromonas_agitata_GSM), a genome-scale metabolic model of an organism or community that the file does not name: 4 reactions and 4 genes.

1. 4-hydroxy-4-methyl-2-oxoglutarate pyruvate-lyase (pyruvate-forming), EC 4.1.3.17
   Parapyruvate <=> 2 Pyruvate-c0  (cytosol)
   Genes: NZ_KI912532_1_3464322_3464807

2. 4-carboxy-4-hydroxy-2-oxoadipate oxaloacetate-lyase (pyruvate-forming), EC 4.1.3.17
   4-Carboxy-4-hydroxy-2-oxoadipate <=> Pyruvate-c0 + Oxaloacetate-c0  (cytosol)
   Genes: NZ_KI912532_1_3464322_3464807

3. oxaloacetate carboxy-lyase (pyruvate-forming), EC 1.1.1.40
   H+-c0 + Oxaloacetate-c0 => CO2-c0 + Pyruvate-c0  (cytosol)
   Genes: NZ_KI912532_1_1171643_1172845 or NZ_KI912532_1_247539_246334 or NZ_KI912532_1_3464322_3464810

4. 4-oxalcitromalate aldolase, EC 4.1.3.17
   4-oxalcitromalate-c0 <=> Pyruvate-c0 + Oxaloacetate-c0  (cytosol)
   Genes: NZ_KI912532_1_3464322_3464807

Genes: NZ_KI912532_1_3464322_3464807, NZ_KI912532_1_1171643_1172845, NZ_KI912532_1_247539_246334, NZ_KI912532_1_3464322_3464810

Subsystem: methylgallate degradation